NAD metabolism in Escherichia coli O32 H37 str P4
Subsystem of AGORA2 Escherichia coli O32 H37 str P4, a genome-scale metabolic model of Escherichia coli O32 H37 str P4, version 2.01. It holds 18 reactions and 16 genes.

- L-aspartate + Water + O2 → Hydrogen peroxide + Ammonium + Oxaloacetate in the cytosol. L-aspartate oxidase (EC 1.4.3.16), encoded by UWO_RS15665.
- L-aspartate + Fumarate → proton + Iminoaspartate + Succinate in the cytosol. L-aspartate oxidase (EC 1.4.3.16), no gene assigned.
- Dihydroxyacetone phosphate + Iminoaspartate → 2 Water + hydrogenphosphate + quinolinate(2-) in the cytosol. quinolinate synthase (EC 4.1.99.-), encoded by 1167694.3.786.peg.
- 2 proton + 5-Phospho-alpha-D-ribose 1-diphosphate + quinolinate(2-) → Carbon dioxide + Nicotinate D-ribonucleotide + Diphosphate in the cytosol. Nicotinate-Nucleotide Diphosphorylase (Carboxylating) (EC 2.4.2.19), encoded by 1167694.3.2720.peg.
- ATP + proton + Nicotinate D-ribonucleotide → Deamino-NAD+ + Diphosphate in the cytosol. Nicotinate-Nucleotide Adenylyltransferase (EC 2.7.7.1, 2.7.7.18), encoded by 1167694.3.3675.peg.
- ATP + Deamino-NAD+ + Ammonium → AMP + proton + Nicotinamide adenine dinucleotide + Diphosphate in the cytosol. NAD synthase (nh3) (EC 6.3.1.5, 6.3.5.1), encoded by 1167694.3.1036.peg.
- 5,6-Dimethylbenzimidazole + Nicotinate D-ribonucleotide → N1-(5-Phospho-alpha-D-ribosyl)-5,6-dimethylbenzimidazole + proton + Nicotinate in the cytosol. Nicotinate-nucleotide dimethylbenzimidazole phosphoribosyltransferase (EC 2.4.2.21), encoded by UWO_RS21525.
- proton + Nicotinate + 5-Phospho-alpha-D-ribose 1-diphosphate → Nicotinate D-ribonucleotide + Diphosphate in the cytosol. NAPRTase (EC 2.4.2.11), encoded by UWO_RS19955.
- Water + Nicotinate D-ribonucleotide → Nicotinate D-ribonucleoside + hydrogenphosphate in the cytosol. Nicotinate D-Ribonucleotide Phosphohydrolase (EC 3.1.3.-, 3.1.3.5), encoded by UWO_RS08480.
- proton + Nicotinate + alpha-D-Ribose 1-phosphate ⇌ Nicotinate D-ribonucleoside + hydrogenphosphate in the cytosol. nucleotide phosphatase (EC 2.4.2.1), encoded by UWO_RS01695.
- L-aspartate + O2 → Hydrogen peroxide + proton + Iminoaspartate in the cytosol. L-aspartate oxidase (EC 1.4.3.16), encoded by 1167694.3.1453.peg.
- ATP + Nicotinamide adenine dinucleotide → ADP + proton + Nicotinamide adenine dinucleotide phosphate in the cytosol. NAD Kinase (EC 2.7.1.23), encoded by UWO_RS01625.
- dTTP + Nicotinamide adenine dinucleotide → dTDP + proton + Nicotinamide adenine dinucleotide phosphate in the cytosol. NAD kinase (dTTP) (EC 2.7.1.23), encoded by UWO_RS01625.
- ATP + proton + NMN → Nicotinamide adenine dinucleotide + Diphosphate in the cytosol. nicotinamide-nucleotide adenylyltransferase (EC 2.7.7.1, 2.7.7.18), encoded by UWO_RS01725.
- ADP + proton + NMN → ATP + N-Ribosylnicotinamide in the cytosol. NMN phosphatase (EC 3.1.3.2), encoded by UWO_RS01725.
- hydrogenphosphate + N-Ribosylnicotinamide ⇌ proton + Nicotinamide + alpha-D-Ribose 1-phosphate in the cytosol. Purine-Nucleoside Phosphorylase (EC 2.4.2.-, 2.4.2.1), encoded by UWO_RS01695.
- Water + Nicotinamide → Nicotinate + Ammonium in the cytosol. nicotinamidase (EC 3.5.1.19), encoded by UWO_RS17520.
- Nicotinamide adenine dinucleotide + Nicotinamide adenine dinucleotide phosphate - reduced ⇌ Nicotinamide adenine dinucleotide - reduced + Nicotinamide adenine dinucleotide phosphate in the cytosol. NAD(P) transhydrogenase (B-specific) (EC 1.6.1.1), encoded by UWO_RS07855 or UWO_RS18335 or UWO_RS18340.

Genes: UWO_RS15665, 1167694.3.1453.peg, UWO_RS01625, 1167694.3.1036.peg, UWO_RS19955, UWO_RS01725, UWO_RS17520, 1167694.3.3675.peg, UWO_RS21525, 1167694.3.2720.peg, UWO_RS01695, UWO_RS08480, 1167694.3.786.peg, UWO_RS07855, UWO_RS18335, UWO_RS18340